TRUNC_100 (petemeng/metagenomics-best-practices): gamma-hexachlorocyclohexane degradation
Organism: an organism or community that the file does not name
3 reactions and 1 gene.

1. 3-oxoadipate:NAD+ oxidoreductase (rxn02141_c0), EC 1.3.1.32
   H+ + NADH + Maleylacetate → NAD + 3-Oxoadipate  (cytosol)
   Genes: TRUNC_100__k141_48685_4
   KEGG R02988; MetaNetX MNXR107871

2. 3-oxoadipate:NADP+ oxidoreductase (rxn02142_c0), EC 1.3.1.32
   H+ + NADPH + Maleylacetate → NADP + 3-Oxoadipate  (cytosol)
   Genes: TRUNC_100__k141_48685_4
   KEGG R02989; MetaNetX MNXR107872

3. maleylacetate reductase (rxn16086_c0), EC 1.3.1.32
   H+ + NADH + 5-Methylmaleylacetate → NAD + 2-Methyl-3-oxoadipate  (cytosol)
   Genes: TRUNC_100__k141_48685_4